One subsystem of MR1_base (Unsaif/metabolic_modelling_advancements), a genome-scale metabolic model of an organism or community that the file does not name: 3 reactions and 2 genes.
The model file names no subsystems; reactions are grouped by the subsystem or pathway that their identifiers have in BiGG, VMH, KEGG or MetaCyc, so a group may be only a fragment of its pathway.

reaction | equation | compartment | EC | gene rule | PMID
Glycerate kinase | ATP + (R)-Glycerate => 3-Phospho-D-glycerate + ADP + H+ | cytosol | 2.7.1.31 | NP_717380.1 | -
Glycolate dehydrogenase (NAD) | Glyoxylate + H+ + NADH => Glycolate + NAD+ | cytosol | 1.1.1.79 | NP_716220.1 | -
Glycolate dehydrogenase (NADP) | Glyoxylate + H+ + NADPH => Glycolate + NADP+ | cytosol | 1.1.1.79 | NP_716220.1 | -

Subsystem: Glyoxylate Metabolism